A KEGG organism pathway
Organism: Cupriavidus sp. USMAA2-4 (Prokaryotes > Bacteria > Betaproteobacteria > Cupriavidus)
Genes are placed on KEGG's reference pathway by orthology. The organism may not use every step.

## Reactions
  Palmitoyl-CoA => Hexadecanoic acid. Palmitoyl-CoA + H2O <=> CoA + Hexadecanoic acid (R01274, EC 3.1.2.2, 3.1.2.-). Catalysed by acyl-CoA thioesterase I: BKK79_01190; acyl-CoA thioesterase: BKK79_08230.
  Stearoyl-CoA => Oleoyl-CoA. Stearoyl-CoA + 2 Ferrocytochrome b5 + Oxygen + 2 H+ <=> Oleoyl-CoA + 2 Ferricytochrome b5 + 2 H2O (R02222, EC 1.14.19.1). Catalysed by stearoyl-CoA desaturase (Delta-9 desaturase): BKK79_14730.
  Palmitoyl-CoA => Palmitoleoyl-CoA. Palmitoyl-CoA + 2 Ferrocytochrome b5 + Oxygen + 2 H+ <=> Palmitoleoyl-CoA + 2 Ferricytochrome b5 + 2 H2O (R12173, EC 1.14.19.1). Catalysed by stearoyl-CoA desaturase (Delta-9 desaturase): BKK79_14730.

The pathway described above: Biosynthesis of unsaturated fatty acids - Cupriavidus sp. USMAA2-4
KEGG pathway cuu01040
Class: Metabolism > Lipid metabolism
